Gut microbiome atlas model msp_0378: Glycine, serine and threonine metabolism
Organism: [Eubacterium] sp. CAG:156 (metagenomic species pangenome msp_0378)
14 reactions.
The model file names no subsystems; reactions are grouped by the subsystem or pathway that their identifiers have in BiGG, VMH, KEGG or MetaCyc, so a group may be only a fragment of its pathway.

1. Glycine:2-oxoglutarate aminotransferase (rxn00275), EC 2.6.1.4
   2-Oxoglutarate + Glycine ⇌ L-Glutamate + Glyoxalate  (cytosol)

2. 3-Phosphoserine:2-oxoglutarate aminotransferase (rxn02914), EC 2.6.1.52
   2-Oxoglutarate + phosphoserine ⇌ L-Glutamate + 3-Phosphonooxypyruvate  (cytosol)

3. 3-Phospho-D-glycerate:NAD+ 2-oxidoreductase (rxn01101), EC 1.1.1.95
   NADH + H+ + 3-Phosphonooxypyruvate → NAD + 3-Phosphoglycerate  (cytosol)

4. ATP:L-aspartate 4-phosphotransferase (rxn00337), EC 2.7.2.4
   ATP + L-Aspartate + H+ ⇌ ADP + 4-Phospho-L-aspartate  (cytosol)

5. L-Aspartate-4-semialdehyde:NADP+ oxidoreductase (phosphorylating) (rxn01643), EC 1.2.1.11
   NADP + Phosphate + L-Aspartate4-semialdehyde ⇌ NADPH + 4-Phospho-L-aspartate  (cytosol)

6. L-O-Phosphoserine phosphohydrolase (rxn00420), EC 3.1.3.3
   H2O + phosphoserine → Phosphate + L-Serine + H+  (cytosol)

7. L-serine ammonia-lyase (rxn00165), EC 4.2.1.13, 4.3.1.15, 4.3.1.17, 4.3.1.19
   L-Serine → NH3 + Pyruvate  (cytosol)

8. 5,10-Methylenetetrahydrofolate:glycine hydroxymethyltransferase (rxn00692), EC 2.1.2.1
   H2O + Glycine + 5-10-Methylenetetrahydrofolate ⇌ L-Serine + Tetrahydrofolate  (cytosol)

9. L-Serine hydro-lyase (adding indoleglycerol-phosphate) (rxn01964), EC 4.2.1.20
   L-Serine + Indoleglycerol phosphate → H2O + L-Tryptophan + Glyceraldehyde3-phosphate  (cytosol)

10. L-Cystathionine Lysteine-lyase (deaminating) (rxn00742), EC 4.4.1.1
   H2O + Cystathionine ⇌ NH3 + L-Cysteine + 2-Oxobutyrate  (cytosol)

11. L-Threonine:NAD+ oxidoreductase (rxn01068), EC 1.1.1.103
   NADH + H+ + L-2-Amino-acetoacetate → NAD + L-Threonine  (cytosol)

12. L-threonine ammonia-lyase (rxn00737), EC 4.3.1.19
   L-Threonine → NH3 + 2-Oxobutyrate  (cytosol)

13. ATP:L-homoserine O-phosphotransferase (rxn01300), EC 2.7.1.39
   ATP + L-Homoserine → ADP + O-Phospho-L-homoserine  (cytosol)

14. O-Phospho-L-homoserine phospho-lyase (adding water) (rxn01069), EC 4.2.3.1, 4.2.99.2
   H2O + O-Phospho-L-homoserine → Phosphate + H+ + L-Threonine  (cytosol)